One subsystem of ecModel_batch (SysBioChalmers/EnzymeConstrained_humanModels), a genome-scale metabolic model of Homo sapiens: 919 reactions and 56 genes (part 4 of 6).

reaction | equation | compartment | EC | gene rule | PMID
Beta Oxidation of Long Chain Fatty Acid (No1) | 1.4468e-05 prot_P11310 [extracellular] + pmet_FAOXC180 [mitochondria] -> acetyl-CoA [mitochondria] + FADH2 [mitochondria] + H+ [mitochondria] + NADH [mitochondria] + palmitoyl-CoA [mitochondria] | several | - | ACADM | -
Beta Oxidation of Long Chain Fatty Acid (No2) | 6.825e-06 prot_P16219 [extracellular] + pmet_FAOXC180 [mitochondria] -> acetyl-CoA [mitochondria] + FADH2 [mitochondria] + H+ [mitochondria] + NADH [mitochondria] + palmitoyl-CoA [mitochondria] | several | - | ACADS | -
Fatty Acid Beta Oxidation (C18->C18Oh), Mitochondrial (No1) | FAD [mitochondria] + H2O [mitochondria] + stearoyl-CoA [mitochondria] + 2.3837e-06 prot_P49748 [extracellular] + 2.3837e-06 prot_P40939 [extracellular] -> FADH2 [mitochondria] + (S)-3-Hydroxyoctadecanoyl Coenzyme A [mitochondria] | several | - | ACADVL and HADHA | -
Beta Oxidation of Long Chain Fatty Acid (No2) | 6.825e-06 prot_P16219 [extracellular] + pmet_FAOXC200180m [mitochondria] -> acetyl-CoA [mitochondria] + FADH2 [mitochondria] + H+ [mitochondria] + NADH [mitochondria] + stearoyl-CoA [mitochondria] | several | - | ACADS | -
Beta Oxidation of Fatty Acid (arm) | CoA + dihomo-gamma-linolenoyl-CoA + FAD + H2O + NAD+ -> pmet_FAOXC2031836m | mitochondria | - | ACADM or ACADS | -
Beta Oxidation of Fatty Acid (No1) | 1.4468e-05 prot_P11310 [extracellular] + pmet_FAOXC2031836m [mitochondria] -> acetyl-CoA [mitochondria] + FADH2 [mitochondria] + gamma-linolenoyl-CoA [mitochondria] + H+ [mitochondria] + NADH [mitochondria] | several | - | ACADM | -
Beta Oxidation of Fatty Acid (arm) | 5 CoA + gamma-linolenoyl-CoA + 5 H2O + 5 NAD+ + 2 O2 -> pmet_FAOXC183806m | mitochondria | - | ACADM or ACADS | -
Beta Oxidation of Fatty Acid (No1) | 1.4468e-05 prot_P11310 [extracellular] + pmet_FAOXC183806m [mitochondria] -> 5 acetyl-CoA [mitochondria] + 5 H+ [mitochondria] + 2 H2O2 [mitochondria] + 5 NADH [mitochondria] + octanoyl-CoA [mitochondria] | several | - | ACADM | -
Beta Oxidation of Fatty Acid (No2) | 6.825e-06 prot_P16219 [extracellular] + pmet_FAOXC183806m [mitochondria] -> 5 acetyl-CoA [mitochondria] + 5 H+ [mitochondria] + 2 H2O2 [mitochondria] + 5 NADH [mitochondria] + octanoyl-CoA [mitochondria] | several | - | ACADS | -
Fatty Acid Beta Oxidation (C18:3->C16:3), Mitochondrial (No1) | CoA [mitochondria] + FAD [mitochondria] + gamma-linolenoyl-CoA [mitochondria] + H2O [mitochondria] + NAD+ [mitochondria] + 6.825e-06 prot_P49748 [extracellular] + 6.825e-06 prot_P40939 [extracellular] + 6.825e-06 prot_P55084 [extracellular] -> acetyl-CoA [mitochondria] + FADH2 [mitochondria] + H+ [mitochondria] + NADH [mitochondria] + 4,7,10-Hexadecatrienoyl Coenzyme A [mitochondria] | several | - | ACADVL and HADHA and HADHB | -
Fatty Acid Beta Oxidation (C16:3->C16:4), Mitochondrial (No1) | FAD [mitochondria] + 4,7,10-Hexadecatrienoyl Coenzyme A [mitochondria] + 6.825e-06 prot_P49748 [extracellular] -> FADH2 [mitochondria] + 2,4,7,10-Hexadecatetraenoyl Coenzyme A [mitochondria] | several | - | ACADVL | -
Fatty Acid Beta Oxidation (C16:4->C16:3), Mitochondrial (No1) | H+ [mitochondria] + NADPH [mitochondria] + 2,4,7,10-Hexadecatetraenoyl Coenzyme A [mitochondria] + 2.924e-05 prot_Q16698 [extracellular] -> NADP+ [mitochondria] + 3,7,10-Hexadecatrienoyl Coenzyme A [mitochondria] | several | - | DECR1 | -
Isomerization (C16:3), Mitochondrial (No1) | 3,7,10-Hexadecatrienoyl Coenzyme A [mitochondria] + 1.0175e-05 prot_P42126 [extracellular] -> 2,7,10-Hexadecatrienoyl Coenzyme A [mitochondria] | several | - | ECI1 | -
Fatty Acid Beta Oxidation (C16:3->C14:2), Mitochondrial (No1) | CoA [mitochondria] + H2O [mitochondria] + NAD+ [mitochondria] + 2,7,10-Hexadecatrienoyl Coenzyme A [mitochondria] + 1.8769e-05 prot_P40939 [extracellular] + 1.8769e-05 prot_P55084 [extracellular] -> acetyl-CoA [mitochondria] + H+ [mitochondria] + NADH [mitochondria] + 5,8-Tetradecadienoyl Coenzyme A [mitochondria] | several | - | HADHA and HADHB | -
Fatty Acid Beta Oxidation (C14:2->C12:2), Mitochondrial (No1) | CoA [mitochondria] + FAD [mitochondria] + H2O [mitochondria] + NAD+ [mitochondria] + 5,8-Tetradecadienoyl Coenzyme A [mitochondria] + 6.825e-06 prot_P49748 [extracellular] + 6.825e-06 prot_P40939 [extracellular] + 6.825e-06 prot_P55084 [extracellular] -> acetyl-CoA [mitochondria] + FADH2 [mitochondria] + H+ [mitochondria] + NADH [mitochondria] + 3,6-Dodecadienoyl Coenzyme A [mitochondria] | several | - | ACADVL and HADHA and HADHB | -
Isomerization (C12:2), Mitochondrial (No1) | 3,6-Dodecadienoyl Coenzyme A [mitochondria] + 1.0175e-05 prot_P42126 [extracellular] -> 2,6-Dodecadienoyl Coenzyme A [mitochondria] | several | - | ECI1 | -
Fatty Acid Beta Oxidation (C12:2->C10:1), Mitochondrial (No1) | CoA [mitochondria] + H2O [mitochondria] + NAD+ [mitochondria] + 2,6-Dodecadienoyl Coenzyme A [mitochondria] + 1.5288e-07 prot_P30084 [extracellular] + 1.5288e-07 prot_Q16836 [extracellular] + 1.5288e-07 prot_P42765 [extracellular] -> 4-cis-decenoyl-CoA [mitochondria] + acetyl-CoA [mitochondria] + H+ [mitochondria] + NADH [mitochondria] | several | - | ECHS1 and HADH and ACAA2 | -
Acyl Coenzyme A Oxidase (No1) | 4-cis-decenoyl-CoA [mitochondria] + O2 [mitochondria] + 12.8601 prot_Q15067 [extracellular] -> 2-trans-4-cis-decadienoyl-CoA [mitochondria] + H2O2 [mitochondria] | several | - | ACOX1 | -
Reduction (C10:2->C10:1), Mitochondrial (No1) | 2-trans-4-cis-decadienoyl-CoA [mitochondria] + H+ [mitochondria] + NADPH [mitochondria] + 2.924e-05 prot_Q16698 [extracellular] -> NADP+ [mitochondria] + trans-3-decenoyl-CoA [mitochondria] | several | - | DECR1 | -
Beta Oxidation of Fatty Acid (No2) | 6.825e-06 prot_P16219 [extracellular] + pmet_FAOXC2031836m [mitochondria] -> acetyl-CoA [mitochondria] + FADH2 [mitochondria] + gamma-linolenoyl-CoA [mitochondria] + H+ [mitochondria] + NADH [mitochondria] | several | - | ACADS | -
Beta Oxidation Fatty Acid (arm) | (8Z,11Z,14Z,17Z)-eicosatetraenoyl-CoA + CoA + FAD + H2O + NAD+ -> pmet_FAOXC204184m | mitochondria | - | ACADM or ACADS | -
Beta Oxidation Fatty Acid (No1) | 1.4468e-05 prot_P11310 [extracellular] + pmet_FAOXC204184m [mitochondria] -> (6Z,9Z,12Z,15Z)-octadecatetraenoyl-CoA [mitochondria] + acetyl-CoA [mitochondria] + FADH2 [mitochondria] + H+ [mitochondria] + NADH [mitochondria] | several | - | ACADM | -
Beta Oxidation of Fatty Acid (arm) | (6Z,9Z,12Z,15Z)-octadecatetraenoyl-CoA + 5 CoA + FAD + 5 H2O + 5 NAD+ -> pmet_FAOXC18480m | mitochondria | - | ACADM or ACADS | -
Beta Oxidation of Fatty Acid (No1) | 1.4468e-05 prot_P11310 [extracellular] + pmet_FAOXC18480m [mitochondria] -> 5 acetyl-CoA [mitochondria] + FADH2 [mitochondria] + 5 H+ [mitochondria] + 5 NADH [mitochondria] + octanoyl-CoA [mitochondria] | several | - | ACADM | -
Beta Oxidation of Fatty Acid (No2) | 6.825e-06 prot_P16219 [extracellular] + pmet_FAOXC18480m [mitochondria] -> 5 acetyl-CoA [mitochondria] + FADH2 [mitochondria] + 5 H+ [mitochondria] + 5 NADH [mitochondria] + octanoyl-CoA [mitochondria] | several | - | ACADS | -
Fatty Acid Beta Oxidation (C18:4->C16:4), Mitochondrial (No1) | (6Z,9Z,12Z,15Z)-octadecatetraenoyl-CoA [mitochondria] + CoA [mitochondria] + FAD [mitochondria] + H2O [mitochondria] + NAD+ [mitochondria] + 6.825e-06 prot_P49748 [extracellular] + 6.825e-06 prot_P40939 [extracellular] + 6.825e-06 prot_P55084 [extracellular] -> acetyl-CoA [mitochondria] + FADH2 [mitochondria] + H+ [mitochondria] + NADH [mitochondria] + 4,7,10,13-Hexadecatetraenoyl Coenzyme A [mitochondria] | several | - | ACADVL and HADHA and HADHB | -
Fatty Acid Beta Oxidation (C16:4->C16:5), Mitochondrial (No1) | FAD [mitochondria] + 4,7,10,13-Hexadecatetraenoyl Coenzyme A [mitochondria] + 6.825e-06 prot_P49748 [extracellular] -> FADH2 [mitochondria] + 2,4,7,10,13-Hexadecapentaenoyl Coenzyme A [mitochondria] | several | - | ACADVL | -
Fatty Acid Beta Oxidation (C16:5->C16:4), Mitochondrial (No1) | H+ [mitochondria] + NADPH [mitochondria] + 2,4,7,10,13-Hexadecapentaenoyl Coenzyme A [mitochondria] + 2.924e-05 prot_Q16698 [extracellular] -> NADP+ [mitochondria] + 3,7,10,13-Hexadecatetraenoyl Coenzyme A [mitochondria] | several | - | DECR1 | -
Isomerization (C16:4), Mitochondrial (No1) | 3,7,10,13-Hexadecatetraenoyl Coenzyme A [mitochondria] + 1.0175e-05 prot_P42126 [extracellular] -> 2,7,10,13-Hexadecatetraenoyl Coenzyme A [mitochondria] | several | - | ECI1 | -
Fatty Acid Beta Oxidation (C16:4->C14:3), Mitochondrial (No1) | CoA [mitochondria] + H2O [mitochondria] + NAD+ [mitochondria] + 2,7,10,13-Hexadecatetraenoyl Coenzyme A [mitochondria] + 1.8769e-05 prot_P40939 [extracellular] + 1.8769e-05 prot_P55084 [extracellular] -> acetyl-CoA [mitochondria] + H+ [mitochondria] + NADH [mitochondria] + 5,8,11-Tetradecatrienoyl Coenzyme A [mitochondria] | several | - | HADHA and HADHB | -
Beta Oxidation Fatty Acid (No2) | 6.825e-06 prot_P16219 [extracellular] + pmet_FAOXC204184m [mitochondria] -> (6Z,9Z,12Z,15Z)-octadecatetraenoyl-CoA [mitochondria] + acetyl-CoA [mitochondria] + FADH2 [mitochondria] + H+ [mitochondria] + NADH [mitochondria] | several | - | ACADS | -
Beta Oxidation of Long Chain Fatty Acid (arm) | (7Z,10Z,13Z,16Z)-docosatetraenoyl-CoA + CoA + FAD + H2O + NAD+ -> pmet_FAOXC2242046m | mitochondria | - | ACADM or ACADS | -
Beta Oxidation of Long Chain Fatty Acid (No1) | 1.4468e-05 prot_P11310 [extracellular] + pmet_FAOXC2242046m [mitochondria] -> acetyl-CoA [mitochondria] + arachidonyl-CoA [mitochondria] + FADH2 [mitochondria] + H+ [mitochondria] + NADH [mitochondria] | several | - | ACADM | -
Beta Oxidation of Long Chain Fatty Acid (arm) | arachidonyl-CoA + 9 CoA + 5 FAD + 9 H2O + 9 NAD+ -> pmet_FAOXC204 | mitochondria | - | ACADM or ACADS | -
Beta Oxidation of Long Chain Fatty Acid (No1) | 1.4468e-05 prot_P11310 [extracellular] + pmet_FAOXC204 [mitochondria] -> 10 acetyl-CoA [mitochondria] + 5 FADH2 [mitochondria] + 9 H+ [mitochondria] + 9 NADH [mitochondria] | several | - | ACADM | -
Beta Oxidation of Long Chain Fatty Acid (No2) | 6.825e-06 prot_P16219 [extracellular] + pmet_FAOXC204 [mitochondria] -> 10 acetyl-CoA [mitochondria] + 5 FADH2 [mitochondria] + 9 H+ [mitochondria] + 9 NADH [mitochondria] | several | - | ACADS | -
Beta Oxidation of Long Chain Fatty Acid (No2) | 6.825e-06 prot_P16219 [extracellular] + pmet_FAOXC2242046m [mitochondria] -> acetyl-CoA [mitochondria] + arachidonyl-CoA [mitochondria] + FADH2 [mitochondria] + H+ [mitochondria] + NADH [mitochondria] | several | - | ACADS | -
Beta Oxidation of Long Chain Fatty Acid (arm) | (4Z,7Z,10Z,13Z,16Z)-docosapentaenoyl-CoA + CoA + H2O + NAD+ + O2 -> pmet_FAOXC2252053m | mitochondria | - | ACADM or ACADS | -
Beta Oxidation of Long Chain Fatty Acid (No1) | 1.4468e-05 prot_P11310 [extracellular] + pmet_FAOXC2252053m [mitochondria] -> (5Z,8Z,11Z,14Z,17Z)-eicosapentaenoyl-CoA [mitochondria] + acetyl-CoA [mitochondria] + H+ [mitochondria] + H2O2 [mitochondria] + NADH [mitochondria] | several | - | ACADM | -
Beta Oxidation of Fatty Acid (arm) | (5Z,8Z,11Z,14Z,17Z)-eicosapentaenoyl-CoA + CoA + H2O + NAD+ -> pmet_FAOXC2051843m | mitochondria | - | ACADM or ACADS | -
Beta Oxidation of Fatty Acid (No1) | 1.4468e-05 prot_P11310 [extracellular] + pmet_FAOXC2051843m [mitochondria] -> (6Z,9Z,12Z,15Z)-octadecatetraenoyl-CoA [mitochondria] + acetyl-CoA [mitochondria] + H+ [mitochondria] + NADH [mitochondria] | several | - | ACADM | -
Beta Oxidation of Fatty Acid (No2) | 6.825e-06 prot_P16219 [extracellular] + pmet_FAOXC2051843m [mitochondria] -> (6Z,9Z,12Z,15Z)-octadecatetraenoyl-CoA [mitochondria] + acetyl-CoA [mitochondria] + H+ [mitochondria] + NADH [mitochondria] | several | - | ACADS | -
Beta Oxidation of Long Chain Fatty Acid (No2) | 6.825e-06 prot_P16219 [extracellular] + pmet_FAOXC2252053m [mitochondria] -> (5Z,8Z,11Z,14Z,17Z)-eicosapentaenoyl-CoA [mitochondria] + acetyl-CoA [mitochondria] + H+ [mitochondria] + H2O2 [mitochondria] + NADH [mitochondria] | several | - | ACADS | -
Beta Oxidation of Long Chain Fatty Acid (arm) | (4Z,7Z,10Z,13Z,16Z,19Z)-docosahexaenoyl-CoA + CoA + H2O + NAD+ -> pmet_FAOXC226205m | mitochondria | - | ACADM or ACADS | -
Beta Oxidation of Long Chain Fatty Acid (No1) | 1.4468e-05 prot_P11310 [extracellular] + pmet_FAOXC226205m [mitochondria] -> (5Z,8Z,11Z,14Z,17Z)-eicosapentaenoyl-CoA [mitochondria] + acetyl-CoA [mitochondria] + H+ [mitochondria] + NADH [mitochondria] | several | - | ACADM | -
Beta Oxidation of Long Chain Fatty Acid (No2) | 6.825e-06 prot_P16219 [extracellular] + pmet_FAOXC226205m [mitochondria] -> (5Z,8Z,11Z,14Z,17Z)-eicosapentaenoyl-CoA [mitochondria] + acetyl-CoA [mitochondria] + H+ [mitochondria] + NADH [mitochondria] | several | - | ACADS | -
Beta Oxidation of Long Chain Fatty Acid (arm) | (15Z)-tetracosenoyl-CoA + 3 CoA + 3 H2O + 3 NAD+ + 3 O2 -> pmet_FAOXC241181x | peroxisome | - | (ACAA1 and HSD17B4 and ACOX1) or (ACAA1 and EHHADH and ACOX1) | -
Beta Oxidation of Long Chain Fatty Acid (No1) | 1.4172e-06 prot_Q15067 [extracellular] + 1.4172e-06 prot_P09110 [extracellular] + 1.4172e-06 prot_P51659 [extracellular] + pmet_FAOXC241181x [peroxisome] -> 3 acetyl-CoA [peroxisome] + 3 H+ [peroxisome] + 3 H2O2 [peroxisome] + 3 NADH [peroxisome] + oleoyl-CoA [peroxisome] | several | - | ACAA1 and HSD17B4 and ACOX1 | -
Beta Oxidation of Long Chain Fatty Acid (No2) | 4.5863e-07 prot_Q08426 [extracellular] + 4.5863e-07 prot_Q15067 [extracellular] + 4.5863e-07 prot_P09110 [extracellular] + pmet_FAOXC241181x [peroxisome] -> 3 acetyl-CoA [peroxisome] + 3 H+ [peroxisome] + 3 H2O2 [peroxisome] + 3 NADH [peroxisome] + oleoyl-CoA [peroxisome] | several | - | ACAA1 and EHHADH and ACOX1 | -
Beta Oxidation of Long Chain Fatty Acid (arm) | (9Z,12Z,15Z,18Z)-tetracosatetraenoyl-CoA + CoA + H2O + NAD+ + O2 -> pmet_FAOXC2442246x | peroxisome | - | (ACAA1 and HSD17B4 and ACOX1) or (ACAA1 and EHHADH and ACOX1) | -
Beta Oxidation of Long Chain Fatty Acid (No1) | 1.4172e-06 prot_Q15067 [extracellular] + 1.4172e-06 prot_P09110 [extracellular] + 1.4172e-06 prot_P51659 [extracellular] + pmet_FAOXC2442246x [peroxisome] -> acetyl-CoA [peroxisome] + H+ [peroxisome] + H2O2 [peroxisome] + NADH [peroxisome] + (7Z,10Z,13Z,16Z)-docosatetraenoyl-CoA [peroxisome] | several | - | ACAA1 and HSD17B4 and ACOX1 | -
Beta Oxidation of Long Chain Fatty Acid (No2) | 1.5288e-07 prot_Q08426 [extracellular] + 1.5288e-07 prot_Q15067 [extracellular] + 1.5288e-07 prot_P09110 [extracellular] + pmet_FAOXC2442246x [peroxisome] -> acetyl-CoA [peroxisome] + H+ [peroxisome] + H2O2 [peroxisome] + NADH [peroxisome] + (7Z,10Z,13Z,16Z)-docosatetraenoyl-CoA [peroxisome] | several | - | ACAA1 and EHHADH and ACOX1 | -
Beta Oxidation of Long Chain Fatty Acid (arm) | (9Z,12Z,15Z,18Z,21Z)-tetracosapentaenoyl-CoA + CoA + H2O + NAD+ + O2 -> pmet_FAOXC2452253x | peroxisome | - | (ACAA1 and HSD17B4 and ACOX1) or (ACAA1 and EHHADH and ACOX1) | -
Beta Oxidation of Long Chain Fatty Acid (No1) | 1.4172e-06 prot_Q15067 [extracellular] + 1.4172e-06 prot_P09110 [extracellular] + 1.4172e-06 prot_P51659 [extracellular] + pmet_FAOXC2452253x [peroxisome] -> acetyl-CoA [peroxisome] + H+ [peroxisome] + H2O2 [peroxisome] + NADH [peroxisome] + (7Z,10Z,13Z,16Z,19Z)-docosapentaenoyl-CoA [peroxisome] | several | - | ACAA1 and HSD17B4 and ACOX1 | -
Beta Oxidation of Long Chain Fatty Acid (No2) | 1.5288e-07 prot_Q08426 [extracellular] + 1.5288e-07 prot_Q15067 [extracellular] + 1.5288e-07 prot_P09110 [extracellular] + pmet_FAOXC2452253x [peroxisome] -> acetyl-CoA [peroxisome] + H+ [peroxisome] + H2O2 [peroxisome] + NADH [peroxisome] + (7Z,10Z,13Z,16Z,19Z)-docosapentaenoyl-CoA [peroxisome] | several | - | ACAA1 and EHHADH and ACOX1 | -
Beta Oxidation of Long Chain Fatty Acid (arm) | (6Z,9Z,12Z,15Z,18Z)-tetracosapentaenoyl-CoA + CoA + H2O + NAD+ + O2 -> pmet_FAOXC2452256x | peroxisome | - | (ACAA1 and HSD17B4 and ACOX1) or (ACAA1 and EHHADH and ACOX1) | -
Beta Oxidation of Long Chain Fatty Acid (No1) | 1.4172e-06 prot_Q15067 [extracellular] + 1.4172e-06 prot_P09110 [extracellular] + 1.4172e-06 prot_P51659 [extracellular] + pmet_FAOXC2452256x [peroxisome] -> (4Z,7Z,10Z,13Z,16Z)-docosapentaenoyl-CoA [peroxisome] + acetyl-CoA [peroxisome] + H+ [peroxisome] + H2O2 [peroxisome] + NADH [peroxisome] | several | - | ACAA1 and HSD17B4 and ACOX1 | -
Beta Oxidation of Long Chain Fatty Acid (arm) | (4Z,7Z,10Z,13Z,16Z)-docosapentaenoyl-CoA + CoA + H2O + NAD+ + O2 -> pmet_FAOXC2252053x | peroxisome | - | (ACAA1 and HSD17B4 and ACOX1) or (ACAA1 and EHHADH and ACOX1) | -
Beta Oxidation of Long Chain Fatty Acid (No1) | 1.4172e-06 prot_Q15067 [extracellular] + 1.4172e-06 prot_P09110 [extracellular] + 1.4172e-06 prot_P51659 [extracellular] + pmet_FAOXC2252053x [peroxisome] -> acetyl-CoA [peroxisome] + H+ [peroxisome] + H2O2 [peroxisome] + NADH [peroxisome] + (5Z,8Z,11Z,14Z,17Z)-eicosapentaenoyl-CoA [peroxisome] | several | - | ACAA1 and HSD17B4 and ACOX1 | -
Beta Oxidation of Long Chain Fatty Acid (arm) | CoA + H2O + NAD+ + (5Z,8Z,11Z,14Z,17Z)-eicosapentaenoyl-CoA -> pmet_FAOXC2051843x | peroxisome | - | (ACAA1 and EHHADH and ACOX1) or (ACAA1 and HSD17B4 and ACOX1) | -
Beta Oxidation of Long Chain Fatty Acid (No1) | 1.5288e-07 prot_Q08426 [extracellular] + 1.5288e-07 prot_Q15067 [extracellular] + 1.5288e-07 prot_P09110 [extracellular] + pmet_FAOXC2051843x [peroxisome] -> acetyl-CoA [peroxisome] + H+ [peroxisome] + NADH [peroxisome] + (6Z,9Z,12Z,15Z)-octadecatetraenoyl-CoA [peroxisome] | several | - | ACAA1 and EHHADH and ACOX1 | -
Beta Oxidation of Long Chain Fatty Acid (arm) | 5 CoA + 5 H2O + 5 NAD+ + O2 + (6Z,9Z,12Z,15Z)-octadecatetraenoyl-CoA -> pmet_FAOXC18480x | peroxisome | - | (ACAA1 and HSD17B4 and ACOX1) or (ACAA1 and EHHADH and ACOX1) | -
Beta Oxidation of Long Chain Fatty Acid (No1) | 1.4172e-06 prot_Q15067 [extracellular] + 1.4172e-06 prot_P09110 [extracellular] + 1.4172e-06 prot_P51659 [extracellular] + pmet_FAOXC18480x [peroxisome] -> 5 acetyl-CoA [peroxisome] + 5 H+ [peroxisome] + H2O2 [peroxisome] + 5 NADH [peroxisome] + octanoyl-CoA [peroxisome] | several | - | ACAA1 and HSD17B4 and ACOX1 | -
Beta Oxidation of Long Chain Fatty Acid (No2) | 7.6439e-07 prot_Q08426 [extracellular] + 7.6439e-07 prot_Q15067 [extracellular] + 7.6439e-07 prot_P09110 [extracellular] + pmet_FAOXC18480x [peroxisome] -> 5 acetyl-CoA [peroxisome] + 5 H+ [peroxisome] + H2O2 [peroxisome] + 5 NADH [peroxisome] + octanoyl-CoA [peroxisome] | several | - | ACAA1 and EHHADH and ACOX1 | -
Fatty Acid Beta Oxidation (C18:4->C16:4), Peroxisomal (No1) | CoA [peroxisome] + H2O [peroxisome] + NAD+ [peroxisome] + O2 [peroxisome] + (6Z,9Z,12Z,15Z)-octadecatetraenoyl-CoA [peroxisome] + 1.5288e-07 prot_Q08426 [extracellular] + 1.5288e-07 prot_Q15067 [extracellular] + 1.5288e-07 prot_P09110 [extracellular] + 1.5288e-07 prot_P51659 [extracellular] -> acetyl-CoA [peroxisome] + H+ [peroxisome] + H2O2 [peroxisome] + NADH [peroxisome] + 4,7,10,13-Hexadecatetraenoyl Coenzyme A [peroxisome] | several | - | ACAA1 and EHHADH and HSD17B4 and ACOX1 | -
Fatty Acid Beta Oxidation (C16:4->C16:5), Peroxisomal (No1) | O2 [peroxisome] + 4,7,10,13-Hexadecatetraenoyl Coenzyme A [peroxisome] + 12.8601 prot_Q15067 [extracellular] -> H2O2 [peroxisome] + 2,4,7,10,13-Hexadecapentaenoyl Coenzyme A [peroxisome] | several | - | ACOX1 | -
Fatty Acid Beta Oxidation (C16:5->C16:4), Peroxisomal (No1) | H+ [peroxisome] + NADPH [peroxisome] + 2,4,7,10,13-Hexadecapentaenoyl Coenzyme A [peroxisome] + 2.924e-05 prot_Q9NUI1 [extracellular] -> NADP+ [peroxisome] + 3,7,10,13-Hexadecatetraenoyl Coenzyme A [peroxisome] | several | - | DECR2 | -
Isomerization (C16:4), Peroxisomal (arm) | 3,7,10,13-Hexadecatetraenoyl Coenzyme A -> pmet_FAOXC164x | peroxisome | - | EHHADH or ECI2 | -
Isomerization (C16:4), Peroxisomal (No1) | 1.5288e-07 prot_Q08426 [extracellular] + pmet_FAOXC164x [peroxisome] -> 2,7,10,13-Hexadecatetraenoyl Coenzyme A [peroxisome] | several | - | EHHADH | -
Fatty Acid Beta Oxidation (C16:4->C14:3), Peroxisomal (No1) | CoA [peroxisome] + H2O [peroxisome] + NAD+ [peroxisome] + 2,7,10,13-Hexadecatetraenoyl Coenzyme A [peroxisome] + 1.5288e-07 prot_Q08426 [extracellular] + 1.5288e-07 prot_P09110 [extracellular] + 1.5288e-07 prot_P51659 [extracellular] -> acetyl-CoA [peroxisome] + H+ [peroxisome] + NADH [peroxisome] + 5,8,11-Tetradecatrienoyl Coenzyme A [peroxisome] | several | - | ACAA1 and EHHADH and HSD17B4 | -
Fatty Acid Beta Oxidation (C14:3->C12:3), Peroxisomal (No1) | CoA [peroxisome] + H2O [peroxisome] + NAD+ [peroxisome] + O2 [peroxisome] + 5,8,11-Tetradecatrienoyl Coenzyme A [peroxisome] + 1.5288e-07 prot_Q08426 [extracellular] + 1.5288e-07 prot_Q15067 [extracellular] + 1.5288e-07 prot_P09110 [extracellular] + 1.5288e-07 prot_P51659 [extracellular] -> acetyl-CoA [peroxisome] + H+ [peroxisome] + H2O2 [peroxisome] + NADH [peroxisome] + 3,6,9-Dodecatrienoyl Coenzyme A [peroxisome] | several | - | ACAA1 and EHHADH and HSD17B4 and ACOX1 | -
Isomerization (C12:3), Peroxisomal (arm) | 3,6,9-Dodecatrienoyl Coenzyme A -> pmet_FAOXC123x | peroxisome | - | EHHADH or ECI2 | -
Isomerization (C12:3), Peroxisomal (No1) | 1.5288e-07 prot_Q08426 [extracellular] + pmet_FAOXC123x [peroxisome] -> 2,6,9-Dodecatrienoyl Coenzyme A [peroxisome] | several | - | EHHADH | -
Fatty Acid Beta Oxidation (C12:3->C10:2), Peroxisomal (No1) | CoA [peroxisome] + H2O [peroxisome] + NAD+ [peroxisome] + 2,6,9-Dodecatrienoyl Coenzyme A [peroxisome] + 1.5288e-07 prot_Q08426 [extracellular] + 1.5288e-07 prot_P09110 [extracellular] + 1.5288e-07 prot_P51659 [extracellular] -> acetyl-CoA [peroxisome] + H+ [peroxisome] + NADH [peroxisome] + 4,7-Decadienoyl Coenzyme A [peroxisome] | several | - | ACAA1 and EHHADH and HSD17B4 | -
Fatty Acid Beta Oxidation (C10:2->C10:3), Peroxisomal (No1) | O2 [peroxisome] + 4,7-Decadienoyl Coenzyme A [peroxisome] + 12.8601 prot_Q15067 [extracellular] -> H2O2 [peroxisome] + 2,4,7-Decatrienoyl Coenzyme A [peroxisome] | several | - | ACOX1 | -
Fatty Acid Beta Oxidation (C10:3->C10:2), Peroxisomal (No1) | H+ [peroxisome] + NADPH [peroxisome] + 2,4,7-Decatrienoyl Coenzyme A [peroxisome] + 2.924e-05 prot_Q9NUI1 [extracellular] -> NADP+ [peroxisome] + 3,7-Decadienoyl Coenzyme A [peroxisome] | several | - | DECR2 | -
Isomerization (C10:2), Peroxisomal (arm) | 3,7-Decadienoyl Coenzyme A -> pmet_FAOXC102x | peroxisome | - | EHHADH or ECI2 | -
Isomerization (C10:2), Peroxisomal (No1) | 1.5288e-07 prot_Q08426 [extracellular] + pmet_FAOXC102x [peroxisome] -> 2,7-Decadienoyl Coenzyme A [peroxisome] | several | - | EHHADH | -
Fatty Acid Beta Oxidation (C10:2->C8:1), Peroxisomal (No1) | CoA [peroxisome] + H2O [peroxisome] + NAD+ [peroxisome] + 2,7-Decadienoyl Coenzyme A [peroxisome] + 1.5288e-07 prot_Q08426 [extracellular] + 1.5288e-07 prot_P09110 [extracellular] + 1.5288e-07 prot_P51659 [extracellular] -> acetyl-CoA [peroxisome] + H+ [peroxisome] + NADH [peroxisome] + 5-Octenoyl Coenzyme A [peroxisome] | several | - | ACAA1 and EHHADH and HSD17B4 | -
Fatty Acid Beta Oxidation (C8:1->C6:1), Peroxisomal (No1) | CoA [peroxisome] + H2O [peroxisome] + NAD+ [peroxisome] + O2 [peroxisome] + 5-Octenoyl Coenzyme A [peroxisome] + 1.5288e-07 prot_Q08426 [extracellular] + 1.5288e-07 prot_Q15067 [extracellular] + 1.5288e-07 prot_P09110 [extracellular] + 1.5288e-07 prot_P51659 [extracellular] -> acetyl-CoA [peroxisome] + H+ [peroxisome] + H2O2 [peroxisome] + NADH [peroxisome] + 3-Hexenoyl Coenzyme A [peroxisome] | several | - | ACAA1 and EHHADH and HSD17B4 and ACOX1 | -
Isomerization (C6:1), Peroxisomal (arm) | 3-Hexenoyl Coenzyme A -> pmet_FAOXC61x | peroxisome | - | EHHADH or ECI2 | -
Isomerization (C6:1), Peroxisomal (No1) | 1.5288e-07 prot_Q08426 [extracellular] + pmet_FAOXC61x [peroxisome] -> (2E)-hexenoyl-CoA [peroxisome] | several | - | EHHADH | -
Fatty Acid Beta Oxidation (C6:1->C4:0), Peroxisomal (No1) | (2E)-hexenoyl-CoA [peroxisome] + CoA [peroxisome] + H2O [peroxisome] + NAD+ [peroxisome] + 1.5288e-07 prot_Q08426 [extracellular] + 1.5288e-07 prot_P09110 [extracellular] + 1.5288e-07 prot_P51659 [extracellular] -> acetyl-CoA [peroxisome] + butyryl-CoA [peroxisome] + H+ [peroxisome] + NADH [peroxisome] | several | - | ACAA1 and EHHADH and HSD17B4 | -
Isomerization (C6:1), Peroxisomal (No2) | 1.0175e-05 prot_O75521 [extracellular] + pmet_FAOXC61x [peroxisome] -> (2E)-hexenoyl-CoA [peroxisome] | several | - | ECI2 | -
Isomerization (C10:2), Peroxisomal (No2) | 1.0175e-05 prot_O75521 [extracellular] + pmet_FAOXC102x [peroxisome] -> 2,7-Decadienoyl Coenzyme A [peroxisome] | several | - | ECI2 | -
Isomerization (C12:3), Peroxisomal (No2) | 1.0175e-05 prot_O75521 [extracellular] + pmet_FAOXC123x [peroxisome] -> 2,6,9-Dodecatrienoyl Coenzyme A [peroxisome] | several | - | ECI2 | -
Isomerization (C16:4), Peroxisomal (No2) | 1.0175e-05 prot_O75521 [extracellular] + pmet_FAOXC164x [peroxisome] -> 2,7,10,13-Hexadecatetraenoyl Coenzyme A [peroxisome] | several | - | ECI2 | -
Beta Oxidation of Long Chain Fatty Acid (No2) | 1.4172e-06 prot_Q15067 [extracellular] + 1.4172e-06 prot_P09110 [extracellular] + 1.4172e-06 prot_P51659 [extracellular] + pmet_FAOXC2051843x [peroxisome] -> acetyl-CoA [peroxisome] + H+ [peroxisome] + NADH [peroxisome] + (6Z,9Z,12Z,15Z)-octadecatetraenoyl-CoA [peroxisome] | several | - | ACAA1 and HSD17B4 and ACOX1 | -
Beta Oxidation of Long Chain Fatty Acid (No2) | 1.5288e-07 prot_Q08426 [extracellular] + 1.5288e-07 prot_Q15067 [extracellular] + 1.5288e-07 prot_P09110 [extracellular] + pmet_FAOXC2252053x [peroxisome] -> acetyl-CoA [peroxisome] + H+ [peroxisome] + H2O2 [peroxisome] + NADH [peroxisome] + (5Z,8Z,11Z,14Z,17Z)-eicosapentaenoyl-CoA [peroxisome] | several | - | ACAA1 and EHHADH and ACOX1 | -
Fatty Acid Beta Oxidation (C22:5->C22:6), Peroxisomal (No1) | (4Z,7Z,10Z,13Z,16Z)-docosapentaenoyl-CoA [peroxisome] + O2 [peroxisome] + 12.8601 prot_Q15067 [extracellular] -> H2O2 [peroxisome] + 2,4,7,10,13,16-Docosahexenoyl Coenzyme A [peroxisome] | several | - | ACOX1 | -
Fatty Acid Beta Oxidation (C22:6->C22:5), Peroxisomal (No1) | H+ [peroxisome] + NADPH [peroxisome] + 2,4,7,10,13,16-Docosahexenoyl Coenzyme A [peroxisome] + 2.924e-05 prot_Q9NUI1 [extracellular] -> NADP+ [peroxisome] + 3,7,10,13,16-Docosapentenoyl Coenzyme A [peroxisome] | several | - | DECR2 | -
Isomerization (C22:5), Peroxisomal (arm) | 3,7,10,13,16-Docosapentenoyl Coenzyme A -> pmet_FAOXC225x | peroxisome | - | EHHADH or ECI2 | -
Isomerization (C22:5), Peroxisomal (No1) | 1.5288e-07 prot_Q08426 [extracellular] + pmet_FAOXC225x [peroxisome] -> 2,7,10,13,16-Docosapentenoyl Coenzyme A [peroxisome] | several | - | EHHADH | -
Fatty Acid Beta Oxidation (C22:5->C20:4), Peroxisomal (No1) | CoA [peroxisome] + H2O [peroxisome] + NAD+ [peroxisome] + 2,7,10,13,16-Docosapentenoyl Coenzyme A [peroxisome] + 1.5288e-07 prot_Q08426 [extracellular] + 1.5288e-07 prot_P09110 [extracellular] + 1.5288e-07 prot_P51659 [extracellular] -> acetyl-CoA [peroxisome] + H+ [peroxisome] + NADH [peroxisome] + 5,8,11,14-Eicosatetraenoyl Coenzyme A [peroxisome] | several | - | ACAA1 and EHHADH and HSD17B4 | -
Fatty Acid Beta Oxidation (C20:4->C20:5), Peroxisomal (No1) | O2 [peroxisome] + 5,8,11,14-Eicosatetraenoyl Coenzyme A [peroxisome] + 12.8601 prot_Q15067 [extracellular] -> H2O2 [peroxisome] + 2,5,8,11,14-Eicosapentaenoyl Coenzyme A [peroxisome] | several | - | ACOX1 | -
Fatty Acid Beta Oxidation (C20:5->C18:4), Peroxisomal (No1) | CoA [peroxisome] + H2O [peroxisome] + NAD+ [peroxisome] + 2,5,8,11,14-Eicosapentaenoyl Coenzyme A [peroxisome] + 1.5288e-07 prot_Q08426 [extracellular] + 1.5288e-07 prot_P09110 [extracellular] + 1.5288e-07 prot_P51659 [extracellular] -> acetyl-CoA [peroxisome] + H+ [peroxisome] + NADH [peroxisome] + 3,6,9,12-Octadecatetraenoyl Coenzyme A [peroxisome] | several | - | ACAA1 and EHHADH and HSD17B4 | -
Isomerization (C18:4), Peroxisomal (arm) | 3,6,9,12-Octadecatetraenoyl Coenzyme A -> pmet_FAOXC184x | peroxisome | - | EHHADH or ECI2 | -
Isomerization (C18:4), Peroxisomal (No1) | 1.5288e-07 prot_Q08426 [extracellular] + pmet_FAOXC184x [peroxisome] -> 2,6,9,12-Octadecatetraenoyl Coenzyme A [peroxisome] | several | - | EHHADH | -
Fatty Acid Beta Oxidation (C18:4->C16:3), Peroxisomal (No1) | CoA [peroxisome] + H2O [peroxisome] + NAD+ [peroxisome] + 2,6,9,12-Octadecatetraenoyl Coenzyme A [peroxisome] + 1.5288e-07 prot_Q08426 [extracellular] + 1.5288e-07 prot_P09110 [extracellular] + 1.5288e-07 prot_P51659 [extracellular] -> acetyl-CoA [peroxisome] + H+ [peroxisome] + NADH [peroxisome] + 4,7,10-Hexadecatrienoyl Coenzyme A [peroxisome] | several | - | ACAA1 and EHHADH and HSD17B4 | -
Fatty Acid Beta Oxidation (C16:3->C16:4), Peroxisomal (No1) | O2 [peroxisome] + 4,7,10-Hexadecatrienoyl Coenzyme A [peroxisome] + 12.8601 prot_Q15067 [extracellular] -> H2O2 [peroxisome] + 2,4,7,10-Hexadecatetraenoyl Coenzyme A [peroxisome] | several | - | ACOX1 | -
Fatty Acid Beta Oxidation (C16:4->C16:3), Peroxisomal (No1) | H+ [peroxisome] + NADPH [peroxisome] + 2,4,7,10-Hexadecatetraenoyl Coenzyme A [peroxisome] + 2.924e-05 prot_Q9NUI1 [extracellular] -> NADP+ [peroxisome] + 3,7,10-Hexadecatrienoyl Coenzyme A [peroxisome] | several | - | DECR2 | -
Isomerization (C16:3), Peroxisomal (arm) | 3,7,10-Hexadecatrienoyl Coenzyme A -> pmet_FAOXC163x | peroxisome | - | EHHADH or ECI2 | -
Isomerization (C16:3), Peroxisomal (No1) | 1.5288e-07 prot_Q08426 [extracellular] + pmet_FAOXC163x [peroxisome] -> 2,7,10-Hexadecatrienoyl Coenzyme A [peroxisome] | several | - | EHHADH | -
Fatty Acid Beta Oxidation (C16:3->C14:2), Peroxisomal (No1) | CoA [peroxisome] + H2O [peroxisome] + NAD+ [peroxisome] + 2,7,10-Hexadecatrienoyl Coenzyme A [peroxisome] + 1.5288e-07 prot_Q08426 [extracellular] + 1.5288e-07 prot_P09110 [extracellular] + 1.5288e-07 prot_P51659 [extracellular] -> acetyl-CoA [peroxisome] + H+ [peroxisome] + NADH [peroxisome] + 5,8-Tetradecadienoyl Coenzyme A [peroxisome] | several | - | ACAA1 and EHHADH and HSD17B4 | -
Fatty Acid Beta Oxidation (C14:2->C12:2), Peroxisomal (No1) | CoA [peroxisome] + H2O [peroxisome] + NAD+ [peroxisome] + O2 [peroxisome] + 5,8-Tetradecadienoyl Coenzyme A [peroxisome] + 1.5288e-07 prot_Q08426 [extracellular] + 1.5288e-07 prot_Q15067 [extracellular] + 1.5288e-07 prot_P09110 [extracellular] + 1.5288e-07 prot_P51659 [extracellular] -> acetyl-CoA [peroxisome] + H+ [peroxisome] + H2O2 [peroxisome] + NADH [peroxisome] + 3,6-Dodecadienoyl Coenzyme A [peroxisome] | several | - | ACAA1 and EHHADH and HSD17B4 and ACOX1 | -
Isomerization (C12:2), Peroxisomal (arm) | 3,6-Dodecadienoyl Coenzyme A -> pmet_FAOXC122x | peroxisome | - | EHHADH or ECI2 | -
Isomerization (C12:2), Peroxisomal (No1) | 1.5288e-07 prot_Q08426 [extracellular] + pmet_FAOXC122x [peroxisome] -> 2,6-Dodecadienoyl Coenzyme A [peroxisome] | several | - | EHHADH | -
Fatty Acid Beta Oxidation (C12:2->C10:1), Peroxisomal (No1) | CoA [peroxisome] + H2O [peroxisome] + NAD+ [peroxisome] + 2,6-Dodecadienoyl Coenzyme A [peroxisome] + 1.5288e-07 prot_Q08426 [extracellular] + 1.5288e-07 prot_P09110 [extracellular] + 1.5288e-07 prot_P51659 [extracellular] -> 4-cis-decenoyl-CoA [peroxisome] + acetyl-CoA [peroxisome] + H+ [peroxisome] + NADH [peroxisome] | several | - | ACAA1 and EHHADH and HSD17B4 | -
RE1519X (arm) | 4-cis-decenoyl-CoA + FAD -> pmet_RE1519X | peroxisome | - | ACOX3 or ACOX1 | -
RE1519X (No1) | 12.8601 prot_O15254 [extracellular] + pmet_RE1519X [peroxisome] -> 2-trans-4-cis-decadienoyl-CoA [peroxisome] + FADH2 [peroxisome] | several | - | ACOX3 | -
Fatty Acid Beta Oxidation (C10:2->C10:1), Peroxisomal (No1) | 2-trans-4-cis-decadienoyl-CoA [peroxisome] + H+ [peroxisome] + NADPH [peroxisome] + 2.924e-05 prot_Q9NUI1 [extracellular] -> NADP+ [peroxisome] + trans-3-decenoyl-CoA [peroxisome] | several | - | DECR2 | -
RE1519X (No2) | 12.8601 prot_Q15067 [extracellular] + pmet_RE1519X [peroxisome] -> 2-trans-4-cis-decadienoyl-CoA [peroxisome] + FADH2 [peroxisome] | several | - | ACOX1 | -
Fatty Acid Beta Oxidation (C10:1->C10:2), Peroxisomal (No1) | 4-cis-decenoyl-CoA [peroxisome] + O2 [peroxisome] + 12.8601 prot_Q15067 [extracellular] -> 2-trans-4-cis-decadienoyl-CoA [peroxisome] + H2O2 [peroxisome] | several | - | ACOX1 | -
Isomerization (C12:2), Peroxisomal (No2) | 1.0175e-05 prot_O75521 [extracellular] + pmet_FAOXC122x [peroxisome] -> 2,6-Dodecadienoyl Coenzyme A [peroxisome] | several | - | ECI2 | -
Isomerization (C16:3), Peroxisomal (No2) | 1.0175e-05 prot_O75521 [extracellular] + pmet_FAOXC163x [peroxisome] -> 2,7,10-Hexadecatrienoyl Coenzyme A [peroxisome] | several | - | ECI2 | -
Isomerization (C18:4), Peroxisomal (No2) | 1.0175e-05 prot_O75521 [extracellular] + pmet_FAOXC184x [peroxisome] -> 2,6,9,12-Octadecatetraenoyl Coenzyme A [peroxisome] | several | - | ECI2 | -
Isomerization (C22:5), Peroxisomal (No2) | 1.0175e-05 prot_O75521 [extracellular] + pmet_FAOXC225x [peroxisome] -> 2,7,10,13,16-Docosapentenoyl Coenzyme A [peroxisome] | several | - | ECI2 | -
Beta Oxidation of Long Chain Fatty Acid (No2) | 1.5288e-07 prot_Q08426 [extracellular] + 1.5288e-07 prot_Q15067 [extracellular] + 1.5288e-07 prot_P09110 [extracellular] + pmet_FAOXC2452256x [peroxisome] -> (4Z,7Z,10Z,13Z,16Z)-docosapentaenoyl-CoA [peroxisome] + acetyl-CoA [peroxisome] + H+ [peroxisome] + H2O2 [peroxisome] + NADH [peroxisome] | several | - | ACAA1 and EHHADH and ACOX1 | -
Beta Oxidation of Long Chain Fatty Acid (arm) | (6Z,9Z,12Z,15Z,18Z,21Z)-tetracosahexaenoyl-CoA + CoA + H2O + NAD+ + O2 -> pmet_FAOXC246226x | peroxisome | - | (ACAA1 and HSD17B4 and ACOX1) or (ACAA1 and EHHADH and ACOX1) | -
Beta Oxidation of Long Chain Fatty Acid (No1) | 1.4172e-06 prot_Q15067 [extracellular] + 1.4172e-06 prot_P09110 [extracellular] + 1.4172e-06 prot_P51659 [extracellular] + pmet_FAOXC246226x [peroxisome] -> (4Z,7Z,10Z,13Z,16Z,19Z)-docosahexaenoyl-CoA [peroxisome] + acetyl-CoA [peroxisome] + H+ [peroxisome] + H2O2 [peroxisome] + NADH [peroxisome] | several | - | ACAA1 and HSD17B4 and ACOX1 | -
Beta Oxidation of Long Chain Fatty Acid (arm) | (4Z,7Z,10Z,13Z,16Z,19Z)-docosahexaenoyl-CoA + CoA + H2O + NAD+ -> pmet_FAOXC226205x | peroxisome | - | (ACAA1 and HSD17B4 and ACOX1) or (ACAA1 and EHHADH and ACOX1) | -
Beta Oxidation of Long Chain Fatty Acid (No1) | 1.4172e-06 prot_Q15067 [extracellular] + 1.4172e-06 prot_P09110 [extracellular] + 1.4172e-06 prot_P51659 [extracellular] + pmet_FAOXC226205x [peroxisome] -> acetyl-CoA [peroxisome] + H+ [peroxisome] + NADH [peroxisome] + (5Z,8Z,11Z,14Z,17Z)-eicosapentaenoyl-CoA [peroxisome] | several | - | ACAA1 and HSD17B4 and ACOX1 | -
Beta Oxidation of Long Chain Fatty Acid (No2) | 1.5288e-07 prot_Q08426 [extracellular] + 1.5288e-07 prot_Q15067 [extracellular] + 1.5288e-07 prot_P09110 [extracellular] + pmet_FAOXC226205x [peroxisome] -> acetyl-CoA [peroxisome] + H+ [peroxisome] + NADH [peroxisome] + (5Z,8Z,11Z,14Z,17Z)-eicosapentaenoyl-CoA [peroxisome] | several | - | ACAA1 and EHHADH and ACOX1 | -
Beta Oxidation of Long Chain Fatty Acid (No2) | 1.5288e-07 prot_Q08426 [extracellular] + 1.5288e-07 prot_Q15067 [extracellular] + 1.5288e-07 prot_P09110 [extracellular] + pmet_FAOXC246226x [peroxisome] -> (4Z,7Z,10Z,13Z,16Z,19Z)-docosahexaenoyl-CoA [peroxisome] + acetyl-CoA [peroxisome] + H+ [peroxisome] + H2O2 [peroxisome] + NADH [peroxisome] | several | - | ACAA1 and EHHADH and ACOX1 | -
Beta Oxidation of Long Chain Fatty Acid (arm) | CoA + H2O + hexacosanoyl-CoA + NAD+ + O2 -> pmet_FAOXC260240x | peroxisome | - | (ACAA1 and HSD17B4 and ACOX1) or (ACAA1 and EHHADH and ACOX1) | -
Beta Oxidation of Long Chain Fatty Acid (No1) | 1.4172e-06 prot_Q15067 [extracellular] + 1.4172e-06 prot_P09110 [extracellular] + 1.4172e-06 prot_P51659 [extracellular] + pmet_FAOXC260240x [peroxisome] -> acetyl-CoA [peroxisome] + H+ [peroxisome] + H2O2 [peroxisome] + NADH [peroxisome] + tetracosanoyl-CoA [peroxisome] | several | - | ACAA1 and HSD17B4 and ACOX1 | -
Beta Oxidation of Long Chain Fatty Acid (arm) | 2 CoA + 2 H2O + 2 NAD+ + 2 O2 + tetracosanoyl-CoA -> pmet_FAOXC240200x | peroxisome | - | (ACAA1 and HSD17B4 and ACOX1) or (ACAA1 and EHHADH and ACOX1) | -
Beta Oxidation of Long Chain Fatty Acid (No1) | 1.4172e-06 prot_Q15067 [extracellular] + 1.4172e-06 prot_P09110 [extracellular] + 1.4172e-06 prot_P51659 [extracellular] + pmet_FAOXC240200x [peroxisome] -> 2 acetyl-CoA [peroxisome] + eicosanoyl-CoA [peroxisome] + 2 H+ [peroxisome] + 2 H2O2 [peroxisome] + 2 NADH [peroxisome] | several | - | ACAA1 and HSD17B4 and ACOX1 | -
Beta Oxidation of Long Chain Fatty Acid (arm) | CoA + eicosanoyl-CoA + H2O + NAD+ + O2 -> pmet_FAOXC200180x | peroxisome | - | (ACAA1 and HSD17B4 and ACOX1) or (ACAA1 and EHHADH and ACOX1) | -
Beta Oxidation of Long Chain Fatty Acid (No1) | 1.4172e-06 prot_Q15067 [extracellular] + 1.4172e-06 prot_P09110 [extracellular] + 1.4172e-06 prot_P51659 [extracellular] + pmet_FAOXC200180x [peroxisome] -> acetyl-CoA [peroxisome] + H+ [peroxisome] + H2O2 [peroxisome] + NADH [peroxisome] + stearoyl-CoA [peroxisome] | several | - | ACAA1 and HSD17B4 and ACOX1 | -
Beta Oxidation of Long Chain Fatty Acid (arm) | CoA + H2O + NAD+ + O2 + stearoyl-CoA -> pmet_FAOXC180x | peroxisome | - | (ACAA1 and HSD17B4 and ACOX1) or (ACAA1 and EHHADH and ACOX1) | -
Beta Oxidation of Long Chain Fatty Acid (No1) | 1.4172e-06 prot_Q15067 [extracellular] + 1.4172e-06 prot_P09110 [extracellular] + 1.4172e-06 prot_P51659 [extracellular] + pmet_FAOXC180x [peroxisome] -> acetyl-CoA [peroxisome] + H+ [peroxisome] + H2O2 [peroxisome] + NADH [peroxisome] + palmitoyl-CoA [peroxisome] | several | - | ACAA1 and HSD17B4 and ACOX1 | -

Subsystem: Fatty acid oxidation